Folate biosynthesis - Klebsiella pneumoniae subsp. pneumoniae HS11286
KEGG pathway kpm00790
Organism: Klebsiella pneumoniae subsp. pneumoniae HS11286 (Prokaryotes > Bacteria > Enterobacteria > Klebsiella)
Projected from a reference pathway through KEGG orthologs, so not all of it need apply to this organism.
Class: Metabolism > Metabolism of cofactors and vitamins

## Tetrahydrofolate biosynthesis, GTP => THF (module M00126, complete in this genome)
1. GTP => Formamidopyrimidine nucleoside triphosphate. GTP + H2O <=> Formamidopyrimidine nucleoside triphosphate (R00428, EC 3.5.4.16). Catalysed by GTP cyclohydrolase IA: KPHS_36540.
2. Formamidopyrimidine nucleoside triphosphate => 2,5-Diaminopyrimidine nucleoside triphosphate. Formamidopyrimidine nucleoside triphosphate + H2O <=> 2,5-Diaminopyrimidine nucleoside triphosphate + Formate (R05046, EC 3.5.4.16). Catalysed by GTP cyclohydrolase IA: KPHS_36540.
3. 2,5-Diaminopyrimidine nucleoside triphosphate <=> 2,5-Diamino-6-(5'-triphosphoryl-3',4'-trihydroxy-2'-oxopentyl)-amino-4-oxopyrimidine (R05048, EC 3.5.4.16). Catalysed by GTP cyclohydrolase IA: KPHS_36540.
4. 2,5-Diamino-6-(5'-triphosphoryl-3',4'-trihydroxy-2'-oxopentyl)-amino-4-oxopyrimidine => 7,8-Dihydroneopterin 3'-triphosphate. 7,8-Dihydroneopterin 3'-triphosphate + H2O <=> 2,5-Diamino-6-(5'-triphosphoryl-3',4'-trihydroxy-2'-oxopentyl)-amino-4-oxopyrimidine (R04639, EC 3.5.4.16). Catalysed by GTP cyclohydrolase IA: KPHS_36540.
5. 7,8-Dihydroneopterin 3'-triphosphate => Dihydroneopterin phosphate. 7,8-Dihydroneopterin 3'-triphosphate + H2O <=> Dihydroneopterin phosphate + Diphosphate (R04638, EC 3.6.1.67). Catalysed by dihydroneopterin triphosphate diphosphatase: KPHS_34000.
6. Dihydroneopterin phosphate => 7,8-Dihydroneopterin. Reaction R04621. No gene is listed for this step.
  Alternative to steps 5-6: 7,8-Dihydroneopterin 3'-triphosphate => 7,8-Dihydroneopterin. 7,8-Dihydroneopterin 3'-triphosphate + 3 H2O <=> 7,8-Dihydroneopterin + 3 Orthophosphate (R04620, EC 3.1.3.1). Catalysed by alkaline phosphatase: KPHS_10650.
7. 7,8-Dihydroneopterin => 6-(Hydroxymethyl)-7,8-dihydropterin. 7,8-Dihydroneopterin <=> Glycolaldehyde + 6-(Hydroxymethyl)-7,8-dihydropterin (R03504, EC 4.1.2.25). Catalysed by 7,8-dihydroneopterin aldolase/epimerase/oxygenase: KPHS_45910.
8. 6-(Hydroxymethyl)-7,8-dihydropterin => 6-Hydroxymethyl-7,8-dihydropterin diphosphate. ATP + 6-(Hydroxymethyl)-7,8-dihydropterin <=> AMP + 6-Hydroxymethyl-7,8-dihydropterin diphosphate (R03503, EC 2.7.6.3). Catalysed by 2-amino-4-hydroxy-6-hydroxymethyldihydropteridine diphosphokinase: KPHS_08690.
9. From the product of step 7: 6-(Hydroxymethyl)-7,8-dihydropterin => Dihydropteroate. 6-(Hydroxymethyl)-7,8-dihydropterin + 4-Aminobenzoate <=> Dihydropteroate + H2O (R03066, EC 2.5.1.15). Catalysed by dihydropteroate synthase: KPHS_47260; dihydropteroate synthase type 2: KPHS_p300880; dihydropteroate synthase type 1: KPHS_p300670.
10. From the product of step 8: 6-Hydroxymethyl-7,8-dihydropterin diphosphate => Dihydropteroate. 6-Hydroxymethyl-7,8-dihydropterin diphosphate + 4-Aminobenzoate <=> Diphosphate + Dihydropteroate (R03067, EC 2.5.1.15). Catalysed by dihydropteroate synthase: KPHS_47260; dihydropteroate synthase type 2: KPHS_p300880; dihydropteroate synthase type 1: KPHS_p300670.
11. Dihydropteroate => Dihydrofolate. ATP + Dihydropteroate + L-Glutamate <=> ADP + Orthophosphate + Dihydrofolate (R02237, EC 6.3.2.12, 6.3.2.17). Catalysed by dihydrofolate synthase / folylpolyglutamate synthase: KPHS_37740.
12. Dihydrofolate <=> Tetrahydrofolate. Tetrahydrofolate + NAD+ <=> Dihydrofolate + NADH + H+ (R00936, EC 1.5.1.3). Catalysed by dihydrofolate reductase: KPHS_07570, KPHS_p101250; dihydromonapterin reductase / dihydrofolate reductase: KPHS_24270; dihydrofolate reductase (trimethoprim resistance protein): KPHS_p300720. Alternatively: Tetrahydrofolate + NADP+ <=> Dihydrofolate + NADPH + H+ (R00939, EC 1.5.1.3). Catalysed by dihydrofolate reductase: KPHS_07570, KPHS_p101250; dihydromonapterin reductase / dihydrofolate reductase: KPHS_24270; dihydrofolate reductase (trimethoprim resistance protein): KPHS_p300720.

## PreQ1 biosynthesis, GTP => 7-Aminomethyl-7-deazaguanine (module M00988, complete in this genome)
1. GTP => Formamidopyrimidine nucleoside triphosphate. Reaction R00428 (KPHS_36540), as in step 1 of module M00126.
2. Formamidopyrimidine nucleoside triphosphate => 2,5-Diaminopyrimidine nucleoside triphosphate. Reaction R05046 (KPHS_36540), as in step 2 of module M00126.
3. 2,5-Diaminopyrimidine nucleoside triphosphate => 2,5-Diamino-6-(5'-triphosphoryl-3',4'-trihydroxy-2'-oxopentyl)-amino-4-oxopyrimidine. Reaction R05048 (KPHS_36540), as in step 3 of module M00126.
4. 2,5-Diamino-6-(5'-triphosphoryl-3',4'-trihydroxy-2'-oxopentyl)-amino-4-oxopyrimidine => 7,8-Dihydroneopterin 3'-triphosphate. Reaction R04639 (KPHS_36540), as in step 4 of module M00126.
5. 7,8-Dihydroneopterin 3'-triphosphate => 6-Carboxy-5,6,7,8-tetrahydropterin. 7,8-Dihydroneopterin 3'-triphosphate + H2O <=> 6-Carboxy-5,6,7,8-tetrahydropterin + Acetaldehyde + Triphosphate (R09959, EC 4.1.2.50). Catalysed by 6-pyruvoyltetrahydropterin/6-carboxytetrahydropterin synthase: KPHS_41960.
6. 6-Carboxy-5,6,7,8-tetrahydropterin => 7-Carboxy-7-carbaguanine. 6-Carboxy-5,6,7,8-tetrahydropterin <=> 7-Carboxy-7-carbaguanine + Ammonia (R10002, EC 4.3.99.3). Catalysed by 7-carboxy-7-deazaguanine synthase: KPHS_41970.
7. 7-Carboxy-7-carbaguanine => 7-Cyano-7-carbaguanine. 2 ATP + Ammonia + 7-Carboxy-7-carbaguanine <=> 2 AMP + 2 Diphosphate + 7-Cyano-7-carbaguanine (R09978, EC 6.3.4.20). Catalysed by 7-cyano-7-deazaguanine synthase: KPHS_11480.
8. 7-Cyano-7-carbaguanine => 7-Aminomethyl-7-carbaguanine. 7-Aminomethyl-7-carbaguanine + 2 NADP+ <=> 7-Cyano-7-carbaguanine + 2 NADPH + 2 H+ (R07605, EC 1.7.1.13). Catalysed by 7-cyano-7-deazaguanine reductase: KPHS_42140.

## Molybdenum cofactor biosynthesis, GTP => molybdenum cofactor (module M00880, complete in this genome)
1. GTP => (8S)-3',8-Cyclo-7,8-dihydroguanosine 5'-triphosphate. GTP + S-Adenosyl-L-methionine + Reduced acceptor <=> (8S)-3',8-Cyclo-7,8-dihydroguanosine 5'-triphosphate + 5'-Deoxyadenosine + L-Methionine + Acceptor (R09394, EC 4.1.99.22). Catalysed by GTP 3',8-cyclase: KPHS_16370.
2. (8S)-3',8-Cyclo-7,8-dihydroguanosine 5'-triphosphate => Precursor Z. (8S)-3',8-Cyclo-7,8-dihydroguanosine 5'-triphosphate + H2O <=> Precursor Z + Diphosphate (R11372, EC 4.6.1.17). Catalysed by cyclic pyranopterin monophosphate synthase: KPHS_16390.
3. Precursor Z => Molybdopterin. Precursor Z + 2 Thiocarboxy-[sulfur-carrier protein] <=> Molybdopterin + 2 Sulfur-carrier protein (R09395, EC 2.8.1.12). Catalysed by molybdopterin synthase catalytic subunit: KPHS_16410.
4. Molybdopterin => Adenylated molybdopterin. ATP + Molybdopterin <=> Diphosphate + Adenylated molybdopterin (R09726, EC 2.7.7.75). Catalysed by molybdopterin adenylyltransferase: KPHS_16380; molybdopterin adenylyltransferase: KPHS_07190.
5. Adenylated molybdopterin => Molybdoenzyme molybdenum cofactor. Adenylated molybdopterin + Molybdate <=> Molybdoenzyme molybdenum cofactor + AMP + H2O (R09735, EC 2.10.1.1). Catalysed by molybdopterin molybdotransferase: KPHS_16940.

## Further reactions
  GTP => 2,5-Diamino-6-(5-phospho-D-ribosylamino)pyrimidin-4(3H)-one. GTP + 4 H2O <=> Formate + 2,5-Diamino-6-(5-phospho-D-ribosylamino)pyrimidin-4(3H)-one + 2 Orthophosphate (R00425, EC 3.5.4.25). Catalysed by GTP cyclohydrolase II: KPHS_21800.
  7,8-Dihydroneopterin 3'-triphosphate => 6-Pyruvoyltetrahydropterin. 7,8-Dihydroneopterin 3'-triphosphate <=> 6-Pyruvoyltetrahydropterin + Triphosphate (R04286, EC 4.2.3.12). Catalysed by 6-pyruvoyltetrahydropterin/6-carboxytetrahydropterin synthase: KPHS_41960.
  7,8-Dihydroneopterin 3'-triphosphate <=> 7,8-Dihydromonapterin 3'-triphosphate (R11082, EC 5.1.99.7). Catalysed by D-erythro-7,8-dihydroneopterin triphosphate epimerase: KPHS_37600.
  7,8-Dihydroneopterin => 7,8-Dihydroxanthopterin. 7,8-Dihydroneopterin + Oxygen <=> 7,8-Dihydroxanthopterin + Formate + Glycolaldehyde (R11037, EC 1.13.11.81). Catalysed by 7,8-dihydroneopterin aldolase/epimerase/oxygenase: KPHS_45910.
  7,8-Dihydroneopterin <=> 7,8-Dihydromonapterin (R11073, EC 5.1.99.8). Catalysed by 7,8-dihydroneopterin aldolase/epimerase/oxygenase: KPHS_45910.
  7,8-Dihydromonapterin => 5,6,7,8-Tetrahydromonapterin. 5,6,7,8-Tetrahydromonapterin + NADP+ <=> 7,8-Dihydromonapterin + NADPH + H+ (R11019, EC 1.5.1.50). Catalysed by dihydromonapterin reductase / dihydrofolate reductase: KPHS_24270.
  Dihydrofolate <=> Folate. Dihydrofolate + NAD+ <=> Folate + NADH + H+ (R02235, EC 1.5.1.3). Catalysed by dihydrofolate reductase: KPHS_07570, KPHS_p101250; dihydrofolate reductase (trimethoprim resistance protein): KPHS_p300720.
  Folate => Tetrahydrofolate. Tetrahydrofolate + 2 NAD+ <=> Folate + 2 NADH + 2 H+ (R00937, EC 1.5.1.3). Catalysed by dihydrofolate reductase: KPHS_07570, KPHS_p101250; dihydrofolate reductase (trimethoprim resistance protein): KPHS_p300720.
  Tetrahydrofolate <=> THF-L-glutamate. ATP + Tetrahydrofolate + L-Glutamate <=> ADP + Orthophosphate + THF-L-glutamate (R00942, EC 6.3.2.17). Catalysed by dihydrofolate synthase / folylpolyglutamate synthase: KPHS_37740.
  Folate => Tetrahydrofolate. Tetrahydrofolate + 2 NADP+ <=> Folate + 2 NADPH + 2 H+ (R00940, EC 1.5.1.3). Catalysed by dihydrofolate reductase: KPHS_07570, KPHS_p101250; dihydrofolate reductase (trimethoprim resistance protein): KPHS_p300720.
  Dihydrofolate <=> Folate. Dihydrofolate + NADP+ <=> Folate + NADPH + H+ (R02236, EC 1.5.1.3). Catalysed by dihydrofolate reductase: KPHS_07570, KPHS_p101250; dihydrofolate reductase (trimethoprim resistance protein): KPHS_p300720.
  7,8-Dihydrobiopterin => Tetrahydrobiopterin. Tetrahydrobiopterin + NADP+ <=> 7,8-Dihydrobiopterin + NADPH + H+ (R11765, EC 1.5.1.3). Catalysed by dihydrofolate reductase: KPHS_07570, KPHS_p101250.
  Molybdoenzyme molybdenum cofactor => Guanylyl molybdenum cofactor. Molybdoenzyme molybdenum cofactor + GTP <=> Guanylyl molybdenum cofactor + Diphosphate (R11581, EC 2.7.7.77). Catalysed by molybdenum cofactor guanylyltransferase: KPHS_00160.
  Chorismate => 4-Amino-4-deoxychorismate. Chorismate + L-Glutamine <=> 4-Amino-4-deoxychorismate + L-Glutamate (R01716, EC 2.6.1.85). Catalysed by para-aminobenzoate synthetase component II: KPHS_48970; para-aminobenzoate synthetase component I: KPHS_33410.
  4-Amino-4-deoxychorismate => 4-Aminobenzoate. 4-Amino-4-deoxychorismate <=> 4-Aminobenzoate + Pyruvate (R05553, EC 4.1.3.38). Catalysed by 4-amino-4-deoxychorismate lyase: KPHS_19730.
  THF-polyglutamate <=> THF-polyglutamate. ATP + THF-polyglutamate(n) + L-Glutamate <=> ADP + Orthophosphate + THF-polyglutamate(n+1) (R04241, EC 6.3.2.17). Catalysed by dihydrofolate synthase / folylpolyglutamate synthase: KPHS_37740.

## Modules complete in this genome
  Tetrahydrofolate biosynthesis, GTP => THF (M00126)
  Molybdenum cofactor biosynthesis, GTP => molybdenum cofactor (M00880)
  PreQ1 biosynthesis, GTP => 7-Aminomethyl-7-deazaguanine (M00988)
